2420308.3 (emmamglass/PATHGENN): Pentose and glucuronate interconversions
Organism: Streptococcus sp. FDAARGOS_520
12 reactions and 12 genes.
The model file names no subsystems; reactions are grouped by the subsystem or pathway that their identifiers have in BiGG, VMH, KEGG or MetaCyc, so a group may be only a fragment of its pathway.
The model names genes by KEGG entries, such as sag:SAG0702. These are probably homologs, not this organism's own genes.

- D-Mannonate → 2-keto-3-deoxygluconate + H2O in the cytosol. D-mannonate hydro-lyase (EC 4.2.1.8), encoded by sag:SAG0702.
- NAD + 2-keto-3-deoxygluconate ⇌ 2,5-Diketo-3-deoxy-D-gluconate + NADH + H+ in the cytosol. 2-Dehydro-3-deoxy-D-gluconate:NAD+ 5-oxidoreductase (EC 1.1.1.125, 1.1.1.127), encoded by ssif:AL483_12155 or sde:Sde_1283.
- beta-D-Xylose + NADP ⇌ D-Xylonolactone + NADPH + H+ in the cytosol. D-xylose:NADP+ 1-oxidoreductase (EC 1.1.1.179), encoded by ppy:PPE_00921 or pta:HPL003_12505.
- L-ribulose-5-phosphate ⇌ D-Xylulose5-phosphate in the cytosol. L-ribulose-5-phosphate 4-epimerase (EC 5.1.3.4), encoded by sag:SAG1810.
- UTP + Glucose-1-phosphate ⇌ PPi + UDP-glucose in the cytosol. GALU (EC 2.7.7.9), encoded by sag:SAG0406.
- L-ribulose-5-phosphate ⇌ L-Xylulose 5-phosphate in the cytosol. Ribulose Phosphate 3 Epimerase (EC 5.-.-.-, 5.1.3.1, 5.1.3.22), encoded by sag:SAG1811.
- L-Lyxulose + ATP ⇌ L-Xylulose 5-phosphate + ADP + H+ in the cytosol. ATP:L-xylulose 5-phosphotransferase (EC 2.7.1.53), encoded by sag:SAG1803.
- 3-Dehydro-L-gulonate + ATP ⇌ ADP + H+ + 3-keto-L-gulonate-6-phosphate in the cytosol. ATP:3-dehydro-L-gulonate 6-phosphotransferase (EC 2.7.1.53), encoded by sag:SAG1803.
- 3-keto-L-gulonate-6-phosphate + H+ → CO2 + L-Xylulose 5-phosphate in the cytosol. 3-dehydro-L-gulonate-6-phosphate carboxy-lyase (EC 4.1.1.85), encoded by sag:SAG1812.
- galacturonate ⇌ D-Tagaturonate in the cytosol. D-Galacturonate aldose-ketose-isomerase (EC 5.3.1.12), encoded by sag:SAG0701.
- Glucuronide + H2O ⇌ Alcohol + beta-D-Glucuronic acid in the cytosol. beta-D-glucuronoside glucuronosohydrolase (EC 3.2.1.31), encoded by sag:SAG0698.
- beta-D-Glucuronic acid ⇌ D-Fructuronate in the cytosol. D-glucuronate aldose-ketose-isomerase (EC 5.3.1.12), encoded by sag:SAG0701.

Genes: sag:SAG0702, ppy:PPE_00921, pta:HPL003_12505, sag:SAG1810, sag:SAG0406, ssif:AL483_12155, sde:Sde_1283, sag:SAG1811, sag:SAG1812, sag:SAG1803, sag:SAG0701, sag:SAG0698